L-lysine biosynthesis V in an organism or community that the file does not name
Subsystem of filtered-Reactions.tbl (DriesClose/Validation-PaRMMoSaHN), a genome-scale metabolic model of an organism or community that the file does not name. It holds 5 reactions and 4 genes.

1. Isocitrate:NAD+ oxidoreductase (decarboxylating), EC 1.1.1.87, 1.1.1.286
   NAD + Isocitrate => CO2 + NADH + 2-Oxoglutarate  (cytosol)
   Genes: KDHFCO_03385 or KDHFCO_06725
   KEGG R00709; MetaNetX MNXR100782

2. L-2-Aminoadipate:2-oxoglutarate aminotransferase, EC 2.6.1.39
   2-Oxoglutarate + L-2-Aminoadipate <=> L-Glutamate + 2-Oxoadipate  (cytosol)
   Genes: KDHFCO_00365 or KDHFCO_10455
   KEGG R01939; MetaNetX MNXR95160

3. (1R,2S)-1-hydroxybutane-1,2,4-tricarboxylate:NAD+ oxidoreductase (decarboxylating), EC 1.1.1.87, 1.1.1.286
   NAD + Homoisocitrate => CO2 + NADH + 2-Oxoadipate  (cytosol)
   Genes: KDHFCO_03385 or KDHFCO_06725
   KEGG R01934; MetaNetX MNXR107239

4. Isocitrate:NAD+ oxidoreductase (decarboxylating), EC 1.1.1.87, 1.1.1.286
   NAD + D-threo-Isocitric acid => CO2 + NADH + 2-Oxoglutarate  (cytosol)
   Genes: KDHFCO_03385 or KDHFCO_06725

5. Isocitrate:NAD+ oxidoreductase (decarboxylating), EC 1.1.1.87, 1.1.1.286
   NAD + D-erythro-Isocitric acid => CO2 + NADH + 2-Oxoglutarate  (cytosol)
   Genes: KDHFCO_03385 or KDHFCO_06725